Pathway: Glycolysis / Gluconeogenesis - Prochlorococcus marinus MIT 9313
KEGG pathway pmt00010
Organism: Prochlorococcus marinus MIT 9313 (Prokaryotes > Bacteria > Cyanobacteriota > Prochlorococcus)
Genes are placed on KEGG's reference pathway by orthology. The organism may not use every step.
Class: Metabolism > Carbohydrate metabolism

## Glycolysis, core module involving three-carbon compounds (module M00002, complete in this genome)
1) Glycerone phosphate <=> D-Glyceraldehyde 3-phosphate. D-Glyceraldehyde 3-phosphate <=> Glycerone phosphate (R01015, EC 5.3.1.1). Catalysed by triosephosphate isomerase (TIM): PMT_0817.
2) D-Glyceraldehyde 3-phosphate <=> 3-Phospho-D-glyceroyl phosphate. D-Glyceraldehyde 3-phosphate + Orthophosphate + NAD+ <=> 3-Phospho-D-glyceroyl phosphate + NADH + H+ (R01061, EC 1.2.1.59). Catalysed by glyceraldehyde-3-phosphate dehydrogenase (NAD(P)+) (phosphorylating): PMT_0028. Alternatively: D-Glyceraldehyde 3-phosphate + Orthophosphate + NADP+ <=> 3-Phospho-D-glyceroyl phosphate + NADPH + H+ (R01063, EC 1.2.1.59). Catalysed by glyceraldehyde-3-phosphate dehydrogenase (NAD(P)+) (phosphorylating): PMT_0028.
3) 3-Phospho-D-glyceroyl phosphate <=> 3-Phospho-D-glycerate. ATP + 3-Phospho-D-glycerate <=> ADP + 3-Phospho-D-glyceroyl phosphate (R01512, EC 2.7.2.3). Catalysed by phosphoglycerate kinase: PMT_2106.
4) 3-Phospho-D-glycerate <=> 2-Phospho-D-glycerate. 2-Phospho-D-glycerate <=> 3-Phospho-D-glycerate (R01518, EC 5.4.2.12). Catalysed by 2,3-bisphosphoglycerate-independent phosphoglycerate mutase: PMT_1446.
5) 2-Phospho-D-glycerate <=> Phosphoenolpyruvate. 2-Phospho-D-glycerate <=> Phosphoenolpyruvate + H2O (R00658, EC 4.2.1.11). Catalysed by enolase 1/2/3: PMT_2083.
6) Phosphoenolpyruvate => Pyruvate. ATP + Pyruvate <=> ADP + Phosphoenolpyruvate (R00200, EC 2.7.1.40). Catalysed by pyruvate kinase: PMT_0679.

## Pyruvate oxidation, pyruvate => acetyl-CoA (module M00307, complete in this genome)
1) Pyruvate + Thiamin diphosphate => 2-(alpha-Hydroxyethyl)thiamine diphosphate. Pyruvate + Thiamin diphosphate <=> 2-(alpha-Hydroxyethyl)thiamine diphosphate + CO2 (R00014, EC 1.2.4.1). Catalysed by pyruvate dehydrogenase E1 component subunit alpha: PMT_0347; pyruvate dehydrogenase E1 component subunit beta: PMT_0618.
2) 2-(alpha-Hydroxyethyl)thiamine diphosphate + Enzyme N6-(lipoyl)lysine <=> [Dihydrolipoyllysine-residue acetyltransferase] S-acetyldihydrolipoyllysine + Thiamin diphosphate (R03270, EC 1.2.4.1). Catalysed by pyruvate dehydrogenase E1 component subunit alpha: PMT_0347; pyruvate dehydrogenase E1 component subunit beta: PMT_0618.
3) [Dihydrolipoyllysine-residue acetyltransferase] S-acetyldihydrolipoyllysine <=> Acetyl-CoA + Enzyme N6-(dihydrolipoyl)lysine. Acetyl-CoA + Enzyme N6-(dihydrolipoyl)lysine <=> CoA + [Dihydrolipoyllysine-residue acetyltransferase] S-acetyldihydrolipoyllysine (R02569, EC 2.3.1.12). Catalysed by pyruvate dehydrogenase E2 component (dihydrolipoyllysine-residue acetyltransferase): PMT_0220.
* Alternative to steps 1-3: Pyruvate => Acetyl-CoA. Pyruvate + CoA + NAD+ <=> Acetyl-CoA + CO2 + NADH + H+ (R00209, EC 1.2.1.104). Catalysed by pyruvate dehydrogenase E1 component subunit alpha: PMT_0347; pyruvate dehydrogenase E1 component subunit beta: PMT_0618; dihydrolipoyl dehydrogenase: PMT_0335; pyruvate dehydrogenase E2 component (dihydrolipoyllysine-residue acetyltransferase): PMT_0220. Alternatively: 2 Reduced ferredoxin + Acetyl-CoA + CO2 + 2 H+ <=> 2 Oxidized ferredoxin + Pyruvate + CoA (R01196, EC 1.2.7.1). Catalysed by pyruvate-ferredoxin/flavodoxin oxidoreductase: PMT_0541. Alternatively: Pyruvate + CoA + Oxidized flavodoxin <=> Acetyl-CoA + CO2 + Reduced flavodoxin (R10866, EC 1.2.8.1). Catalysed by pyruvate-ferredoxin/flavodoxin oxidoreductase: PMT_0541.
4) Enzyme N6-(dihydrolipoyl)lysine <=> Enzyme N6-(lipoyl)lysine. Enzyme N6-(dihydrolipoyl)lysine + NAD+ <=> Enzyme N6-(lipoyl)lysine + NADH + H+ (R07618, EC 1.8.1.4). Catalysed by dihydrolipoyl dehydrogenase: PMT_0335.

## Glycolysis (Embden-Meyerhof pathway), glucose => pyruvate (module M00001, partly present)
1) alpha-D-Glucose => alpha-D-Glucose 6-phosphate. ATP + alpha-D-Glucose <=> ADP + alpha-D-Glucose 6-phosphate (R01786, EC 2.7.1.2). Catalysed by glucokinase: PMT_0425; glucokinase: PMT_0437.
2) alpha-D-Glucose 6-phosphate <=> D-Fructose 6-phosphate (R13199, EC 5.3.1.9). Catalysed by glucose-6-phosphate isomerase: PMT_0714.
3) D-Fructose 6-phosphate => D-Fructose 1,6-bisphosphate. Reaction R00756 or R05805. No gene is listed for this step.
4) D-Fructose 1,6-bisphosphate <=> Glycerone phosphate + D-Glyceraldehyde 3-phosphate (R01068, EC 4.1.2.13). Catalysed by fructose-bisphosphate aldolase, class II: PMT_0537.
5) Glycerone phosphate <=> D-Glyceraldehyde 3-phosphate. Reaction R01015 (PMT_0817), as in step 1 of module M00002.
6) D-Glyceraldehyde 3-phosphate <=> 3-Phospho-D-glyceroyl phosphate. Reaction R01061 (PMT_0028), as in step 2 of module M00002. Alternatively: Reaction R01063 (PMT_0028), as in step 2 of module M00002.
7) 3-Phospho-D-glyceroyl phosphate <=> 3-Phospho-D-glycerate. Reaction R01512 (PMT_2106), as in step 3 of module M00002.
8) 3-Phospho-D-glycerate <=> 2-Phospho-D-glycerate. Reaction R01518 (PMT_1446), as in step 4 of module M00002.
9) 2-Phospho-D-glycerate <=> Phosphoenolpyruvate. Reaction R00658 (PMT_2083), as in step 5 of module M00002.
10) Phosphoenolpyruvate => Pyruvate. Reaction R00200 (PMT_0679), as in step 6 of module M00002.

## Further reactions
* D-Fructose 1,6-bisphosphate => D-Fructose 6-phosphate. D-Fructose 1,6-bisphosphate + H2O <=> D-Fructose 6-phosphate + Orthophosphate (R00762, EC 3.1.3.11). Catalysed by fructose-1,6-bisphosphatase II / sedoheptulose-1,7-bisphosphatase: PMT_0568.
* beta-D-Glucose => beta-D-Glucose 6-phosphate. ATP + beta-D-Glucose <=> ADP + beta-D-Glucose 6-phosphate (R01600, EC 2.7.1.2). Catalysed by glucokinase: PMT_0425; glucokinase: PMT_0437.
* alpha-D-Glucose 6-phosphate <=> beta-D-Glucose 6-phosphate (R02739, EC 5.3.1.9). Catalysed by glucose-6-phosphate isomerase: PMT_0714.
* alpha-D-Glucose 6-phosphate <=> beta-D-Fructose 6-phosphate (R02740, EC 5.3.1.9). Catalysed by glucose-6-phosphate isomerase: PMT_0714.
* Acetate => Acetyl-CoA. ATP + Acetate + CoA <=> AMP + Diphosphate + Acetyl-CoA (R00235, EC 6.2.1.1). Catalysed by acetyl-CoA synthetase: PMT_0389.
* Acetaldehyde <=> Acetate. Acetaldehyde + NAD+ + H2O <=> Acetate + NADH + H+ (R00710, EC 1.2.1.3). Catalysed by aldehyde dehydrogenase (NAD+): PMT_0191.
* D-Glucose 1-phosphate <=> alpha-D-Glucose 6-phosphate (R00959, EC 5.4.2.2). Catalysed by phosphoglucomutase: PMT_1614.

## Modules complete in this genome
* Glycolysis, core module involving three-carbon compounds (M00002)
* Pyruvate oxidation, pyruvate => acetyl-CoA (M00307)
